AGORA2 Salmonella enterica subsp enterica serovar Newport str CVM 22425: Valine, leucine, and isoleucine metabolism
Organism: Salmonella enterica subsp enterica serovar Newport str CVM 22425
35 reactions and 38 genes.

- 2 isobutyryl-CoA(4-) + O2 → 2 2-Methylprop-2-enoyl-CoA + 2 H2O in the cytosol. acyl-CoA dehydrogenase (Isobutiryl-CoA) (EC 1.3.8.1), encoded by SEEN425_RS25420.
- FAD + isobutyryl-CoA(4-) ⇌ 2-Methylprop-2-enoyl-CoA + FADH2 in the cytosol. 2-Methylpropanoyl-coa[c]:(acceptor) 2,3-oxidoreductase (EC 1.3.8.1, 1.3.8.7, 1.3.99.12), encoded by SEEN425_RS03695.
- L-leucine ⇌ (3R)-beta-Leucine in the cytosol. (2S)-alpha-Leucine 2,3-aminomutase, encoded by SEEN425_RS11715.
- (R)-2,3-Dihydroxy-3-methylbutanoate → 3-methyl-2-oxobutanoate + H2O in the cytosol. dihydroxy-acid dehydratase (2,3-dihydroxy-3-methylbutanoate) (EC 4.2.1.9), encoded by 796730.3.1927.peg or 796730.3.683.peg.
- 3-Carboxy-3-hydroxy-4-methylpentanoate + CoA + H+ ⇌ 3-methyl-2-oxobutanoate + Acetyl-CoA + H2O in the cytosol. 3-methyl-2-oxobutanoate synthase (EC 2.3.3.13, 4.1.3.12), encoded by 796730.3.1774.peg.
- 2-Oxoglutarate + L-valine ⇌ 3-methyl-2-oxobutanoate + L-glutamate in the cytosol. Valine Transaminase (EC 2.6.1.42, 2.6.1.6), encoded by 796730.3.1926_18.peg.
- Pyruvate + L-valine ⇌ 3-methyl-2-oxobutanoate + L-alanine in the cytosol. Valine-pyruvate aminotransferase, reversible (EC 2.6.1.66), encoded by 796730.3.824.peg.
- 2-Oxoglutarate + L-isoleucine ⇌ 3-methyl-2-oxopentanoate + L-glutamate in the cytosol. Isoleucine Transaminase (EC 2.6.1.42), encoded by 796730.3.1926_18.peg.
- 3-methyl-2-oxopentanoate + CoA + NAD+ → 2-methylbutanoyl-CoA(4-) + CO2 + NADH in the cytosol. 2-oxoisovalerate dehydrogenase (acylating; 3-methyl-2-oxopentanoate) (EC 1.2.1.25), no gene assigned.
- 2-methylbutanoyl-CoA(4-) + FAD ⇌ 2-methylcrotonoyl-CoA(4-) + FADH2 in the cytosol. (S)-2-methylbutanoyl-coa[c]:acceptor 2,3-oxidoreductase (EC 1.3.8.1, 1.3.8.7, 1.3.99.12), encoded by SEEN425_RS03695.
- 2 2-methylbutanoyl-CoA(4-) + O2 → 2 2-methylcrotonoyl-CoA(4-) + 2 H2O in the cytosol. (S)-2-methylbutanoyl-CoA:oxygen 2,3-oxidoreductase (EC 1.3.8.1), encoded by SEEN425_RS25420.
- 2-Oxoglutarate + L-leucine ⇌ 4-methyl-2-oxopentanoate + L-glutamate in the cytosol. Leucine Transaminase (EC 2.6.1.42, 2.6.1.6, 2.6.1.67), encoded by 796730.3.1926_18.peg.
- 4-methyl-2-oxopentanoate + CoA + NAD+ ⇌ CO2 + Isovaleryl-CoA + NADH in the cytosol. 2-oxoisovalerate dehydrogenase (acylating; 4-methyl-2-oxopentaoate) (EC 1.2.1.25), no gene assigned.
- FAD + Isovaleryl-CoA ⇌ 3-methylbut-2-enoyl-CoA(4-) + FADH2 in the cytosol. 3-Methylbutanoyl-CoA:(acceptor) 2,3-oxidoreductase (EC 1.3.8.4), encoded by WP_000118968.1.
- 3-hydroxy-2-methylpropanoate + NAD+ → 2-methyl-3-oxopropanoate + H+ + NADH in the cytosol. 3 hydroxyisobutyrate dehydrogenase (EC 1.1.1.31), encoded by SEEN425_RS12115 or SEEN425_RS20295.
- D-erythro-3-Methylmalate + NAD+ → 2-Oxobutanoate + CO2 + NADH in the cytosol. (2R,3S)-3-methylmalate:NAD+ oxidoreductase, encoded by 796730.3.1773.peg.
- 2-Oxobutanoate + Hydroxy ethyl Thiamin diphosphate ⇌ (S)-2-Aceto-2-hydroxybutanoate + Thiamine diphosphate in the cytosol. (S)-2-Aceto-2-hydroxybutanoate pyruvate-lyase (carboxylating) (EC 2.2.1.6), encoded by 796730.3.1776_6.peg or 796730.3.1777_7.peg or 796730.3.1924_6.peg or 796730.3.1925_7.peg or 796730.3.3556_7.peg or 796730.3.3557_6.peg.
- (S)-2-Aceto-2-hydroxybutanoate ⇌ (R)-3-Hydroxy-3-methyl-2-oxopentanoate in the cytosol. (S)-2-Aceto-2-hydroxybutanoate isomerase (EC 1.1.1.86, 5.4.99.3), encoded by (WP_000024942.1 or SEEN425_RS19925) or (SEEN425_RS19925 or WP_000024942.1).
- (R)-2,3-Dihydroxy-3-methylpentanoate + NADP+ ⇌ (R)-3-Hydroxy-3-methyl-2-oxopentanoate + H+ + NADPH in the cytosol. (R)-2,3-Dihydroxy-3-methylpentanoate:NADP+ oxidoreductase (EC 1.1.1.86), encoded by (WP_000024942.1 or SEEN425_RS19925) or (SEEN425_RS19925 or WP_000024942.1).
- (S)-2-Aceto-2-hydroxybutanoate + H+ + NADPH ⇌ (R)-2,3-Dihydroxy-3-methylpentanoate + NADP+ in the cytosol. ketol-acid reductoisomerase (2-Acetolactate) (EC 1.1.1.86), encoded by 796730.3.1932.peg.
- (R)-2,3-Dihydroxy-3-methylpentanoate → 3-methyl-2-oxopentanoate + H2O in the cytosol. Dihydroxy-acid dehydratase (2,3-dihydroxy-3-methylpentanoate) (EC 4.2.1.9), encoded by 796730.3.1927.peg or 796730.3.683.peg.
- H+ + Pyruvate + Thiamine diphosphate → CO2 + Hydroxy ethyl Thiamin diphosphate in the cytosol. pyruvatethiamin diphosphate acetaldehydetransferase (EC 2.2.1.6), encoded by SEEN425_RS12220 or ((SEEN425_RS24320 or SEEN425_RS19365 or SEEN425_RS19885) and (WP_001563086.1 or SEEN425_RS19890 or SEEN425_RS24325 or SEEN425_RS19360)) or SEEN425_RS24515 or WP_000168439.1 or SEEN425_RS12220.
- (S)-2-Acetolactate + Thiamine diphosphate ⇌ Hydroxy ethyl Thiamin diphosphate + Pyruvate in the cytosol. 2-Acetolactate pyruvate-lyase (carboxylating) (EC 2.2.1.6), encoded by 796730.3.1776_6.peg or 796730.3.1777_7.peg or 796730.3.1924_6.peg or 796730.3.1925_7.peg or 796730.3.3556_7.peg or 796730.3.3557_6.peg.
- H+ + 2 Pyruvate → (S)-2-Acetolactate + CO2 in the cytosol. acetolactate synthase (EC 2.2.1.6), encoded by WP_000168439.1.
- (S)-2-Acetolactate ⇌ 2-Oxo-3-hydroxyisovalerate in the cytosol. (S)-2-Acetolactate isomerase (EC 5.4.99.3, 1.1.1.86), encoded by 796730.3.1932.peg.
- (R)-2,3-Dihydroxy-3-methylbutanoate + NADP+ ⇌ 2-Oxo-3-hydroxyisovalerate + H+ + NADPH in the cytosol. ketol-acid reductoisomerase (2,3-dihydroxy-3-methylbutanoate) (EC 1.1.1.86), encoded by 796730.3.1932.peg.
- (R)-2,3-Dihydroxy-3-methylbutanoate + NADP+ ⇌ (S)-2-Acetolactate + H+ + NADPH in the cytosol. ketol-acid reductoisomerase (2,3-dihydroxy-3-methylbutanoate) (EC 1.1.1.86), encoded by 796730.3.1932.peg.
- S-Acetyldihydrolipoamide + Thiamine diphosphate → Hydroxy ethyl Thiamin diphosphate + lipoamide in the cytosol. Lipoamide synthase (EC 1.2.4.1), encoded by SEEN425_RS24515.
- 3-Carboxy-2-hydroxy-4-methylpentanoate + NAD+ ⇌ 3-Carboxy-4-methyl-2-oxopentanoate + H+ + NADH in the cytosol. 3-isopropylmalate dehydrogenase (EC 1.1.1.85), encoded by 796730.3.1773.peg.
- 3-Carboxy-4-methyl-2-oxopentanoate + H+ → 4-methyl-2-oxopentanoate + CO2 in the cytosol. 2-Oxo-4-methyl-3-carboxypentanoate decarboxylation (EC 1.1.1.85), no gene assigned.
- 3-Carboxy-2-hydroxy-4-methylpentanoate ⇌ 2-Isopropylmaleate + H2O in the cytosol. 3-isopropylmalate dehydratase (EC 4.2.1.33), encoded by 796730.3.1771_16.peg or 796730.3.1772_15.peg or 796730.3.2353_16.peg or 796730.3.2354_15.peg.
- 2-Isopropylmaleate + H2O ⇌ 3-Carboxy-3-hydroxy-4-methylpentanoate in the cytosol. 2-isopropylmalate hydratase (EC 4.2.1.33), encoded by 796730.3.1771_16.peg or 796730.3.1772_15.peg or 796730.3.2353_16.peg or 796730.3.2354_15.peg.
- 2-methylacetoacetyl-CoA(4-) + CoA → Acetyl-CoA + Propanoyl-CoA in the cytosol. 2-Methylacetyl-CoA thiolase (EC 2.3.1.16), encoded by SEEN425_RS12120 or SEEN425_RS20290.
- L-erythro-3-Methylmalyl-CoA ⇌ H2O + H+ + Mesaconyl-CoA in the cytosol. (2R,3S)-2-methylmalyl-CoA hydro-lyase (2-methylfumaryl-CoA-forming), encoded by SEEN425_RS12115 or SEEN425_RS20295.
- CoA + NAD+ + Propanal → H+ + NADH + Propanoyl-CoA in the cytosol. methylmalonate-semialdehyde dehydrogenase (propanol) (EC 1.2.1.27), encoded by SEEN425_RS10350.